One subsystem of Lactobacillus casei strain P3 (Tjmoutinho/Lactobacillus), a genome-scale metabolic model of Lacticaseibacillus casei: 9 reactions and 10 genes.
The model file names no subsystems; reactions are grouped by the subsystem or pathway that their identifiers have in BiGG, VMH, KEGG or MetaCyc, so a group may be only a fragment of its pathway.

- ATP + Mevalonic acid <-> ADP + H+ + 5-phosphomevalonate in the cytosol. ATP:(R)-mevalonate 5-phosphotransferase (EC 2.7.1.36), encoded by 1582__SBML_DOThSBML_DOT__peg_._586.
- ATP + H+ + 5-phosphomevalonate <-> ADP + 5-diphosphomevalonate in the cytosol. ATP:(R)-5-phosphomevalonate phosphotransferase (EC 2.7.4.2), encoded by 1582__SBML_DOThSBML_DOT__peg_._40.
- ATP + 5-diphosphomevalonate -> ADP + Phosphate + CO2 + Isopentenyldiphosphate in the cytosol. ATP:(R)-5-diphosphomevalonate carboxy-lyase (adding ATP; isopentenyl-diphosphate-forming) (EC 4.1.1.33), encoded by 1582__SBML_DOThSBML_DOT__peg_._587.
- Isopentenyldiphosphate + Farnesyldiphosphate -> PPi + H+ + Geranylgeranyl diphosphate in the cytosol. trans,trans-Farnesyl-diphosphate:isopentenyl-diphosphate farnesyltranstransferase (EC 2.5.1.29), encoded by (1582__SBML_DOThSBML_DOT__peg_._1884 or 1582__SBML_DOThSBML_DOT__peg_._2923) or 1582__SBML_DOThSBML_DOT__peg_._2922.
- Isopentenyldiphosphate <-> DMAPP in the cytosol. Isopentenyl-diphosphate delta3-delta2-isomerase (EC 5.3.3.2), encoded by 1582__SBML_DOThSBML_DOT__peg_._588.
- Isopentenyldiphosphate + DMAPP -> PPi + H+ + Geranyldiphosphate in the cytosol. Dimethylallyl-diphosphate:isopentenyl-diphosphate (EC 2.5.1.1), encoded by 1582__SBML_DOThSBML_DOT__peg_._2250.
- Isopentenyldiphosphate + Geranyldiphosphate -> PPi + H+ + Farnesyldiphosphate in the cytosol. Geranyl-diphosphate:isopentenyl-diphosphate geranyltrans-transferase (EC 2.5.1.10), encoded by 1582__SBML_DOThSBML_DOT__peg_._2250 or 1582__SBML_DOThSBML_DOT__peg_._2250.
- 8 Isopentenyldiphosphate + Farnesyldiphosphate <-> 8 PPi + 8 H+ + Bactoprenyl diphosphate in the cytosol. Undecaprenyl diphosphate synthase (EC 2.5.1.31), encoded by 1582__SBML_DOThSBML_DOT__peg_._2307.
- 2 NAD + CoA + Mevalonic acid <-> 2 NADH + 2 H+ + HMG-CoA in the cytosol. (R)-Mevalonate:NAD+ oxidoreductase (CoA-acetylating) (EC 1.1.1.88), encoded by 1582__SBML_DOThSBML_DOT__peg_._2827.

Genes: 1582__SBML_DOThSBML_DOT__peg_._1884, 1582__SBML_DOThSBML_DOT__peg_._2923, 1582__SBML_DOThSBML_DOT__peg_._2922, 1582__SBML_DOThSBML_DOT__peg_._588, 1582__SBML_DOThSBML_DOT__peg_._587, 1582__SBML_DOThSBML_DOT__peg_._586, 1582__SBML_DOThSBML_DOT__peg_._2827, 1582__SBML_DOThSBML_DOT__peg_._2250, 1582__SBML_DOThSBML_DOT__peg_._40, 1582__SBML_DOThSBML_DOT__peg_._2307

Subsystem: Terpenoid backbone biosynthesis